Reactions with no subsystem in an organism or community that the file does not name (part 2 of 2)
Subsystem of bin27.mdl (vicru93/Community-scale-metabolic-modelling-in-AD), a genome-scale metabolic model of an organism or community that the file does not name. It holds 86 reactions and 229 genes.

34. anteisopentadecanoyl-CDPdiacylglycerol:sn-glycerol-3-phosphate 3-phosphatidyltransferase (rxn10263_c0), EC 2.7.8.5
   Glycerol-3-phosphate + CDP-1,2-dianteisopentadecanoylglycerol <-> CMP + Dianteisopentadecanoylphosphatidylglycerophosphate  (cytosol)
   Genes: bin27_SPAdes_re-assembly_contigs.fa_assembly.RAST.CDS.129_mRNA and bin27_SPAdes_re-assembly_contigs.fa_assembly.RAST.CDS.129
   MetaNetX MNXR136259

35. anteisopentadecanoyl-Diacylglycerol kinase (rxn10257_c0), EC 2.7.1.107
   ATP + 1,2-Dianteisopentadecanoyl-sn-glycerol <-> ADP + 1,2-dianteisopentadecanoyl-sn-glycerol 3-phosphate  (cytosol)
   Genes: bin27_SPAdes_re-assembly_contigs.fa_assembly.RAST.CDS.1492 and bin27_SPAdes_re-assembly_contigs.fa_assembly.RAST.CDS.1492_mRNA
   MetaNetX MNXR136253

36. isopentadecanoyl-Diacylglycerol kinase (rxn10256_c0), EC 2.7.1.107
   ATP + 1,2-Diisopentadecanoyl-sn-glycerol <-> ADP + 1,2-diisopentadecanoyl-sn-glycerol 3-phosphate  (cytosol)
   Genes: bin27_SPAdes_re-assembly_contigs.fa_assembly.RAST.CDS.1492 and bin27_SPAdes_re-assembly_contigs.fa_assembly.RAST.CDS.1492_mRNA
   MetaNetX MNXR136252

37. isopentadecanoyl-phosphatidate cytidylyltransferase (rxn10223_c0), EC 2.7.7.41
   CTP + 1,2-diisopentadecanoyl-sn-glycerol 3-phosphate -> PPi + H+ + CDP-1,2-diisopentadecanoylglycerol  (cytosol)
   Genes: bin27_SPAdes_re-assembly_contigs.fa_assembly.RAST.CDS.582_mRNA and bin27_SPAdes_re-assembly_contigs.fa_assembly.RAST.CDS.582
   MetaNetX MNXR136219

38. isopentadecanoyl-CDPdiacylglycerol:sn-glycerol-3-phosphate 3-phosphatidyltransferase (rxn10262_c0), EC 2.7.8.5
   Glycerol-3-phosphate + CDP-1,2-diisopentadecanoylglycerol <-> CMP + Diisopentadecanoylphosphatidylglycerophosphate  (cytosol)
   Genes: bin27_SPAdes_re-assembly_contigs.fa_assembly.RAST.CDS.129_mRNA and bin27_SPAdes_re-assembly_contigs.fa_assembly.RAST.CDS.129
   MetaNetX MNXR136258

39. anteisopentadecanoyl-lipoteichoic acid synthesis (n=24), linked, N-acetylglucosamine substituted (rxn10314_c0), EC 2.7.8.-
   24 UDP-N-acetylglucosamine + Anteisopentadecanoyllipoteichoic acid (n=24), linked, unsubstituted <-> 24 UDP + Anteisopentadecanoyllipoteichoic acid (n=24), linked, N-acetyl-D-glucosamine  (cytosol)
   Genes: bin27_SPAdes_re-assembly_contigs.fa_assembly.RAST.CDS.1056_mRNA and bin27_SPAdes_re-assembly_contigs.fa_assembly.RAST.CDS.1056
   MetaNetX MNXR136310

40. stearoyl-1-acylglycerol-3-phosphate O-acyltransferase (rxn10213_c0), EC 2.3.1.51
   H+ + strcoa + 1-octadecanoyl-sn-glycerol 3-phosphate -> CoA + 1,2-dioctadecanoyl-sn-glycerol 3-phosphate  (cytosol)
   Genes: bin27_SPAdes_re-assembly_contigs.fa_assembly.RAST.CDS.684
   MetaNetX MNXR136209

41. aminopeptidase (rxn12643_c0), EC 3.4.13.18
   H2O + Ala-Leu -> L-Alanine + L-Leucine  (cytosol)
   Genes: (bin27_SPAdes_re-assembly_contigs.fa_assembly.RAST.CDS.411 and bin27_SPAdes_re-assembly_contigs.fa_assembly.RAST.CDS.411_mRNA) or (bin27_SPAdes_re-assembly_contigs.fa_assembly.RAST.CDS.1004 and bin27_SPAdes_re-assembly_contigs.fa_assembly.RAST.CDS.1004_mRNA)
   Rhea 37292; MetaNetX MNXR123348

42. CTP:pyruvate 2-O-phosphotransferase (rxn00411_c0), EC 2.7.1.40
   Pyruvate + CTP -> Phosphoenolpyruvate + H+ + CDP  (cytosol)
   Genes: bin27_SPAdes_re-assembly_contigs.fa_assembly.RAST.CDS.463 and bin27_SPAdes_re-assembly_contigs.fa_assembly.RAST.CDS.463_mRNA
   Rhea 56955; KEGG R00572; MetaNetX MNXR103373

43. FACOAL170(anteiso) (rxn05251_c0), EC 6.2.1.3
   ATP + CoA + fa12 -> PPi + AMP + fa12coa  (cytosol)
   Genes: bin27_SPAdes_re-assembly_contigs.fa_assembly.RAST.CDS.1018 and bin27_SPAdes_re-assembly_contigs.fa_assembly.RAST.CDS.1018_mRNA and bin27_SPAdes_re-assembly_contigs.fa_assembly.RAST.CDS.1626_mRNA and bin27_SPAdes_re-assembly_contigs.fa_assembly.RAST.CDS.1626
   MetaNetX MNXR134819

44. anteisoheptadecanoyl-1-acylglycerol-3-phosphate O-acyltransferase (rxn10215_c0), EC 2.3.1.51
   fa12coa + 1-anteisoheptadecanoyl-sn-glycerol 3-phosphate -> CoA + H+ + 1,2-dianteisoheptadecanoyl-sn-glycerol 3-phosphate  (cytosol)
   Genes: bin27_SPAdes_re-assembly_contigs.fa_assembly.RAST.CDS.684
   MetaNetX MNXR136211

45. isohexadecanoyl-Diacylglycerol kinase (rxn10258_c0), EC 2.7.1.107
   ATP + 1,2-Diisohexadecanoyl-sn-glycerol -> ADP + 1,2-diisohexadecanoyl-sn-glycerol 3-phosphate  (cytosol)
   Genes: bin27_SPAdes_re-assembly_contigs.fa_assembly.RAST.CDS.1492 and bin27_SPAdes_re-assembly_contigs.fa_assembly.RAST.CDS.1492_mRNA
   MetaNetX MNXR136254

46. acyl-CoA dehydrogenase (decanoyl-CoA) (rxn10012_c0)
   NADH + H+ + (2E)-Decenoyl-CoA -> NAD + Decanoyl-CoA  (cytosol)
   Genes: bin27_SPAdes_re-assembly_contigs.fa_assembly.RAST.CDS.493_mRNA and bin27_SPAdes_re-assembly_contigs.fa_assembly.RAST.CDS.493
   MetaNetX MNXR95312

47. isoheptadecanoyl-Diacylglycerol kinase (rxn10253_c0), EC 2.7.1.107
   ATP + 1,2-Diisoheptadecanoyl-sn-glycerol <-> ADP + 1,2-diisoheptadecanoyl-sn-glycerol 3-phosphate  (cytosol)
   Genes: bin27_SPAdes_re-assembly_contigs.fa_assembly.RAST.CDS.1492 and bin27_SPAdes_re-assembly_contigs.fa_assembly.RAST.CDS.1492_mRNA
   MetaNetX MNXR136249

48. isoheptadecanoyl-phosphatidate cytidylyltransferase (rxn10220_c0), EC 2.7.7.41
   CTP + 1,2-diisoheptadecanoyl-sn-glycerol 3-phosphate -> PPi + H+ + CDP-1,2-diisoheptadecanoylglycerol  (cytosol)
   Genes: bin27_SPAdes_re-assembly_contigs.fa_assembly.RAST.CDS.582_mRNA and bin27_SPAdes_re-assembly_contigs.fa_assembly.RAST.CDS.582
   MetaNetX MNXR136216

49. isoheptadecanoyl-CDPdiacylglycerol:sn-glycerol-3-phosphate 3-phosphatidyltransferase (rxn10259_c0), EC 2.7.8.5
   Glycerol-3-phosphate + CDP-1,2-diisoheptadecanoylglycerol <-> CMP + Diisoheptadecanoylphosphatidylglycerophosphate  (cytosol)
   Genes: bin27_SPAdes_re-assembly_contigs.fa_assembly.RAST.CDS.129_mRNA and bin27_SPAdes_re-assembly_contigs.fa_assembly.RAST.CDS.129
   MetaNetX MNXR136255

50. isopentadecanoyl-lipoteichoic acid synthesis (n=24), linked, N-acetylglucosamine substituted (rxn10313_c0), EC 2.7.8.-
   24 UDP-N-acetylglucosamine + Isopentadecanoyllipoteichoic acid (n=24), linked, unsubstituted <-> 24 UDP + Isopentadecanoyllipoteichoic acid (n=24), linked, N-acetyl-D-glucosamine  (cytosol)
   Genes: bin27_SPAdes_re-assembly_contigs.fa_assembly.RAST.CDS.1056_mRNA and bin27_SPAdes_re-assembly_contigs.fa_assembly.RAST.CDS.1056
   MetaNetX MNXR136309

51. DNA synthesis (rxn05294_c0)
   0.516638 dATP + 0.516638 dGTP + 0.516638 dCTP + 0.516638 TTP -> DNA + 2.06655 PPi  (cytosol)
   Genes: bin27_SPAdes_re-assembly_contigs.fa_assembly.RAST.CDS.928_mRNA and bin27_SPAdes_re-assembly_contigs.fa_assembly.RAST.CDS.929 and bin27_SPAdes_re-assembly_contigs.fa_assembly.RAST.CDS.473 and bin27_SPAdes_re-assembly_contigs.fa_assembly.RAST.CDS.337 and bin27_SPAdes_re-assembly_contigs.fa_assembly.RAST.CDS.337_mRNA and bin27_SPAdes_re-assembly_contigs.fa_assembly.RAST.CDS.843 and bin27_SPAdes_re-assembly_contigs.fa_assembly.RAST.CDS.1741 and bin27_SPAdes_re-assembly_contigs.fa_assembly.RAST.CDS.1707 and bin27_SPAdes_re-assembly_contigs.fa_assembly.RAST.CDS.199_mRNA and bin27_SPAdes_re-assembly_contigs.fa_assembly.RAST.CDS.473_mRNA and bin27_SPAdes_re-assembly_contigs.fa_assembly.RAST.CDS.929_mRNA and bin27_SPAdes_re-assembly_contigs.fa_assembly.RAST.CDS.1801 and bin27_SPAdes_re-assembly_contigs.fa_assembly.RAST.CDS.2035 and bin27_SPAdes_re-assembly_contigs.fa_assembly.RAST.CDS.692 and bin27_SPAdes_re-assembly_contigs.fa_assembly.RAST.CDS.933_mRNA and bin27_SPAdes_re-assembly_contigs.fa_assembly.RAST.CDS.843_mRNA and bin27_SPAdes_re-assembly_contigs.fa_assembly.RAST.CDS.1989_mRNA and bin27_SPAdes_re-assembly_contigs.fa_assembly.RAST.CDS.928 and bin27_SPAdes_re-assembly_contigs.fa_assembly.RAST.CDS.1073_mRNA and bin27_SPAdes_re-assembly_contigs.fa_assembly.RAST.CDS.1707_mRNA and bin27_SPAdes_re-assembly_contigs.fa_assembly.RAST.CDS.1766_mRNA and bin27_SPAdes_re-assembly_contigs.fa_assembly.RAST.CDS.1801_mRNA and bin27_SPAdes_re-assembly_contigs.fa_assembly.RAST.CDS.935_mRNA and bin27_SPAdes_re-assembly_contigs.fa_assembly.RAST.CDS.1766 and bin27_SPAdes_re-assembly_contigs.fa_assembly.RAST.CDS.935 and bin27_SPAdes_re-assembly_contigs.fa_assembly.RAST.CDS.933 and bin27_SPAdes_re-assembly_contigs.fa_assembly.RAST.CDS.1073 and bin27_SPAdes_re-assembly_contigs.fa_assembly.RAST.CDS.199 and bin27_SPAdes_re-assembly_contigs.fa_assembly.RAST.CDS.693 and bin27_SPAdes_re-assembly_contigs.fa_assembly.RAST.CDS.1741_mRNA and bin27_SPAdes_re-assembly_contigs.fa_assembly.RAST.CDS.693_mRNA and bin27_SPAdes_re-assembly_contigs.fa_assembly.RAST.CDS.2035_mRNA and bin27_SPAdes_re-assembly_contigs.fa_assembly.RAST.CDS.1989 and bin27_SPAdes_re-assembly_contigs.fa_assembly.RAST.CDS.692_mRNA
   MetaNetX MNXR142134

52. FACOAL140(ISO) (rxn05247_c0), EC 6.2.1.3
   ATP + CoA + fa1 -> PPi + AMP + fa1coa  (cytosol)
   Genes: bin27_SPAdes_re-assembly_contigs.fa_assembly.RAST.CDS.1018 and bin27_SPAdes_re-assembly_contigs.fa_assembly.RAST.CDS.1018_mRNA and bin27_SPAdes_re-assembly_contigs.fa_assembly.RAST.CDS.1626_mRNA and bin27_SPAdes_re-assembly_contigs.fa_assembly.RAST.CDS.1626
   MetaNetX MNXR134815

53. isotetradecanoyl-1-acylglycerol-3-phosphate O-acyltransferase (rxn10216_c0), EC 2.3.1.51
   fa1coa + 1-isotetradecanoyl-sn-glycerol 3-phosphate -> CoA + H+ + 1,2-diisotetradecanoyl-sn-glycerol 3-phosphate  (cytosol)
   Genes: bin27_SPAdes_re-assembly_contigs.fa_assembly.RAST.CDS.684
   MetaNetX MNXR136212

54. isotetradecanoyl-phosphatidate cytidylyltransferase (rxn10222_c0), EC 2.7.7.41
   CTP + 1,2-diisotetradecanoyl-sn-glycerol 3-phosphate -> PPi + H+ + CDP-1,2-diisotetradecanoylglycerol  (cytosol)
   Genes: bin27_SPAdes_re-assembly_contigs.fa_assembly.RAST.CDS.582_mRNA and bin27_SPAdes_re-assembly_contigs.fa_assembly.RAST.CDS.582
   MetaNetX MNXR136218

55. isotetradecanoyl-CDPdiacylglycerol:sn-glycerol-3-phosphate 3-phosphatidyltransferase (rxn10261_c0), EC 2.7.8.5
   Glycerol-3-phosphate + CDP-1,2-diisotetradecanoylglycerol <-> CMP + Diisotetradecanoylphosphatidylglycerophosphate  (cytosol)
   Genes: bin27_SPAdes_re-assembly_contigs.fa_assembly.RAST.CDS.129_mRNA and bin27_SPAdes_re-assembly_contigs.fa_assembly.RAST.CDS.129
   MetaNetX MNXR136257

56. isotetradecanoyl-Diacylglycerol kinase (rxn10255_c0), EC 2.7.1.107
   ATP + 1,2-Diisotetradecanoyl-sn-glycerol <-> ADP + 1,2-diisotetradecanoyl-sn-glycerol 3-phosphate  (cytosol)
   Genes: bin27_SPAdes_re-assembly_contigs.fa_assembly.RAST.CDS.1492 and bin27_SPAdes_re-assembly_contigs.fa_assembly.RAST.CDS.1492_mRNA
   MetaNetX MNXR136251

57. beta-glucosidase (methyl-alpha-D-glucoside) (rxn09978_c0), EC 3.2.1.21
   H2O + alpha-Methyl-D-glucoside <-> D-Glucose + Methanol  (cytosol)
   Genes: bin27_SPAdes_re-assembly_contigs.fa_assembly.RAST.CDS.622_mRNA and bin27_SPAdes_re-assembly_contigs.fa_assembly.RAST.CDS.622
   MetaNetX MNXR96247

58. beta-glucosidase (rxn09979_c0), EC 3.2.1.21
   H2O + beta-Methylglucoside <-> D-Glucose + Methanol  (cytosol)
   Genes: bin27_SPAdes_re-assembly_contigs.fa_assembly.RAST.CDS.622_mRNA and bin27_SPAdes_re-assembly_contigs.fa_assembly.RAST.CDS.622
   MetaNetX MNXR96248

59. FACOAL170(ISO) (rxn05252_c0), EC 6.2.1.3
   ATP + CoA + fa11 -> PPi + AMP + fa11coa  (cytosol)
   Genes: bin27_SPAdes_re-assembly_contigs.fa_assembly.RAST.CDS.1018 and bin27_SPAdes_re-assembly_contigs.fa_assembly.RAST.CDS.1018_mRNA and bin27_SPAdes_re-assembly_contigs.fa_assembly.RAST.CDS.1626_mRNA and bin27_SPAdes_re-assembly_contigs.fa_assembly.RAST.CDS.1626
   MetaNetX MNXR134820

60. isoheptadecanoyl-1-acylglycerol-3-phosphate O-acyltransferase (rxn10214_c0), EC 2.3.1.51
   fa11coa + 1-isoheptadecanoyl-sn-glycerol 3-phosphate -> CoA + H+ + 1,2-diisoheptadecanoyl-sn-glycerol 3-phosphate  (cytosol)
   Genes: bin27_SPAdes_re-assembly_contigs.fa_assembly.RAST.CDS.684
   MetaNetX MNXR136210

61. stearoyl-lipoteichoic acid synthesis (n=24), linked, N-acetylglucosamine substituted (rxn10309_c0), EC 2.7.8.-
   24 UDP-N-acetylglucosamine + Stearoyllipoteichoic acid (n=24), linked, unsubstituted <-> 24 UDP + Stearoyllipoteichoic acid (n=24), linked, N-acetyl-D-glucosamine  (cytosol)
   Genes: bin27_SPAdes_re-assembly_contigs.fa_assembly.RAST.CDS.1056_mRNA and bin27_SPAdes_re-assembly_contigs.fa_assembly.RAST.CDS.1056
   MetaNetX MNXR136305

62. FACOAL150(ISO) (rxn05249_c0), EC 6.2.1.3
   ATP + CoA + fa3 -> PPi + AMP + fa3coa  (cytosol)
   Genes: bin27_SPAdes_re-assembly_contigs.fa_assembly.RAST.CDS.1018 and bin27_SPAdes_re-assembly_contigs.fa_assembly.RAST.CDS.1018_mRNA and bin27_SPAdes_re-assembly_contigs.fa_assembly.RAST.CDS.1626_mRNA and bin27_SPAdes_re-assembly_contigs.fa_assembly.RAST.CDS.1626
   MetaNetX MNXR134817

63. isopentadecanoyl-1-acylglycerol-3-phosphate O-acyltransferase (rxn10217_c0), EC 2.3.1.51
   fa3coa + 1-isopentadecanoyl-sn-glycerol 3-phosphate -> CoA + H+ + 1,2-diisopentadecanoyl-sn-glycerol 3-phosphate  (cytosol)
   Genes: bin27_SPAdes_re-assembly_contigs.fa_assembly.RAST.CDS.684
   MetaNetX MNXR136213

64. isohexadecanoyl-lipoteichoic acid synthesis (n=24), linked, N-acetylglucosamine substituted (rxn10315_c0), EC 2.7.8.-
   24 UDP-N-acetylglucosamine + Isohexadecanoyllipoteichoic acid (n=24), linked, unsubstituted <-> 24 UDP + Isohexadecanoyllipoteichoic acid (n=24), linked, N-acetyl-D-glucosamine  (cytosol)
   Genes: bin27_SPAdes_re-assembly_contigs.fa_assembly.RAST.CDS.1056_mRNA and bin27_SPAdes_re-assembly_contigs.fa_assembly.RAST.CDS.1056
   MetaNetX MNXR136311

65. 3-(indol-3-yl)pyruvate:ferredoxin oxidoreductase (decarboxylating,CoA-indole-acetylating) (rxn07193_c0), EC 1.2.7.8
   CoA + Indolepyruvate + Oxidizedferredoxin <-> CO2 + S-2-(Indol-3-yl)acetyl-CoA + Reducedferredoxin  (cytosol)
   Genes: bin27_SPAdes_re-assembly_contigs.fa_assembly.RAST.CDS.444 and bin27_SPAdes_re-assembly_contigs.fa_assembly.RAST.CDS.445_mRNA and bin27_SPAdes_re-assembly_contigs.fa_assembly.RAST.CDS.444_mRNA and bin27_SPAdes_re-assembly_contigs.fa_assembly.RAST.CDS.445
   KEGG R07161; MetaNetX MNXR110860

66. myristoyl-1-acylglycerol-3-phosphate O-acyltransferase (rxn10212_c0), EC 2.3.1.51
   H+ + Myristoyl-CoA + 1-tetradecanoyl-sn-glycerol 3-phosphate -> CoA + 1,2-ditetradecanoyl-sn-glycerol 3-phosphate  (cytosol)
   Genes: bin27_SPAdes_re-assembly_contigs.fa_assembly.RAST.CDS.684
   MetaNetX MNXR120587

67. 1,4-alpha-glucan-branching enzyme (rxn05740_c0)
   Phosphate + Glycogen <-> Glucose-1-phosphate + glycogen(n-1)  (cytosol)
   Genes: bin27_SPAdes_re-assembly_contigs.fa_assembly.RAST.CDS.1244 and bin27_SPAdes_re-assembly_contigs.fa_assembly.RAST.CDS.1244_mRNA
   MetaNetX MNXR135018

68. mRNA synthesis (rxn05295_c0)
   0.524496 ATP + 0.644609 GTP + 0.400378 CTP + 0.432409 UTP -> mRNA + 2.00189 PPi  (cytosol)
   Genes: bin27_SPAdes_re-assembly_contigs.fa_assembly.RAST.CDS.1934 and bin27_SPAdes_re-assembly_contigs.fa_assembly.RAST.CDS.2175 and bin27_SPAdes_re-assembly_contigs.fa_assembly.RAST.CDS.1071_mRNA and bin27_SPAdes_re-assembly_contigs.fa_assembly.RAST.CDS.1649 and bin27_SPAdes_re-assembly_contigs.fa_assembly.RAST.CDS.1702_mRNA and bin27_SPAdes_re-assembly_contigs.fa_assembly.RAST.CDS.404 and bin27_SPAdes_re-assembly_contigs.fa_assembly.RAST.CDS.1650 and bin27_SPAdes_re-assembly_contigs.fa_assembly.RAST.CDS.521_mRNA and bin27_SPAdes_re-assembly_contigs.fa_assembly.RAST.CDS.1456 and bin27_SPAdes_re-assembly_contigs.fa_assembly.RAST.CDS.521 and bin27_SPAdes_re-assembly_contigs.fa_assembly.RAST.CDS.1702 and bin27_SPAdes_re-assembly_contigs.fa_assembly.RAST.CDS.1456_mRNA and bin27_SPAdes_re-assembly_contigs.fa_assembly.RAST.CDS.1649_mRNA and bin27_SPAdes_re-assembly_contigs.fa_assembly.RAST.CDS.404_mRNA and bin27_SPAdes_re-assembly_contigs.fa_assembly.RAST.CDS.2175_mRNA and bin27_SPAdes_re-assembly_contigs.fa_assembly.RAST.CDS.1549 and bin27_SPAdes_re-assembly_contigs.fa_assembly.RAST.CDS.1549_mRNA and bin27_SPAdes_re-assembly_contigs.fa_assembly.RAST.CDS.1460_mRNA and bin27_SPAdes_re-assembly_contigs.fa_assembly.RAST.CDS.1460 and bin27_SPAdes_re-assembly_contigs.fa_assembly.RAST.CDS.1767_mRNA and bin27_SPAdes_re-assembly_contigs.fa_assembly.RAST.CDS.1934_mRNA and bin27_SPAdes_re-assembly_contigs.fa_assembly.RAST.CDS.1767 and bin27_SPAdes_re-assembly_contigs.fa_assembly.RAST.CDS.1650_mRNA and bin27_SPAdes_re-assembly_contigs.fa_assembly.RAST.CDS.1071
   MetaNetX MNXR134851

69. acyl-CoA dehydrogenase (dodecanoyl-CoA) (rxn10013_c0)
   NADH + H+ + (2E)-Dodecenoyl-CoA -> NAD + Lauroyl-CoA  (cytosol)
   Genes: bin27_SPAdes_re-assembly_contigs.fa_assembly.RAST.CDS.493_mRNA and bin27_SPAdes_re-assembly_contigs.fa_assembly.RAST.CDS.493
   MetaNetX MNXR95313

70. myristoyl-lipoteichoic acid synthesis (n=24), linked, N-acetylglucosamine substituted (rxn10308_c0), EC 2.7.8.-
   24 UDP-N-acetylglucosamine + Myristoyllipoteichoic acid (n=24), linked, unsubstituted <-> 24 UDP + Myristoyllipoteichoic acid (n=24), linked, N-acetyl-D-glucosamine  (cytosol)
   Genes: bin27_SPAdes_re-assembly_contigs.fa_assembly.RAST.CDS.1056_mRNA and bin27_SPAdes_re-assembly_contigs.fa_assembly.RAST.CDS.1056
   MetaNetX MNXR136304

71. isotetradecanoyl-lipoteichoic acid synthesis (n=24), linked, N-acetylglucosamine substituted (rxn10312_c0), EC 2.7.8.-
   24 UDP-N-acetylglucosamine + Isotetradecanoyllipoteichoic acid (n=24), linked, unsubstituted <-> 24 UDP + Isotetradecanoyllipoteichoic acid (n=24), linked, N-acetyl-D-glucosamine  (cytosol)
   Genes: bin27_SPAdes_re-assembly_contigs.fa_assembly.RAST.CDS.1056_mRNA and bin27_SPAdes_re-assembly_contigs.fa_assembly.RAST.CDS.1056
   MetaNetX MNXR136308

72. palmitoyl-1-acylglycerol-3-phosphate O-acyltransferase (rxn10211_c0), EC 2.3.1.51
   Palmitoyl-CoA + 1-hexadecanoyl-sn-glycerol 3-phosphate -> CoA + 1,2-dihexadecanoyl-sn-glycerol 3-phosphate  (cytosol)
   Genes: bin27_SPAdes_re-assembly_contigs.fa_assembly.RAST.CDS.684
   MetaNetX MNXR136208

73. trans,trans,cis-geranylgeranyl-diphosphate:isopentenyl-diphosphategeranylgeranylcistransferase (rxn14061_c0), EC 2.5.1.-, 2.5.1.31
   Isopentenyldiphosphate + trans,trans,cis-Geranylgeranyl diphosphate -> PPi + H+ + ditrans,dicis-Pentaprenyl diphosphate  (cytosol)
   Genes: bin27_SPAdes_re-assembly_contigs.fa_assembly.RAST.CDS.581 and bin27_SPAdes_re-assembly_contigs.fa_assembly.RAST.CDS.581_mRNA
   KEGG R08748; MetaNetX MNXR112247

74. ditrans,dicis-pentaprenyl-diphosphate:isopentenyl-diphosphatepentaprenylcistransferase (rxn14333_c0), EC 2.5.1.-, 2.5.1.31
   Isopentenyldiphosphate + ditrans,dicis-Pentaprenyl diphosphate -> PPi + H+ + ditrans,tricis-Hexaprenyl diphosphate  (cytosol)
   Genes: bin27_SPAdes_re-assembly_contigs.fa_assembly.RAST.CDS.581 and bin27_SPAdes_re-assembly_contigs.fa_assembly.RAST.CDS.581_mRNA
   KEGG R08749; MetaNetX MNXR112248

75. ditrans,tricis-hexaprenyl-diphosphate:isopentenyl-diphosphatehexaprenylcistransferase (rxn14334_c0), EC 2.5.1.-, 2.5.1.31
   Isopentenyldiphosphate + ditrans,tricis-Hexaprenyl diphosphate -> PPi + H+ + ditrans,tetracis-Heptaprenyl diphosphate  (cytosol)
   Genes: bin27_SPAdes_re-assembly_contigs.fa_assembly.RAST.CDS.581 and bin27_SPAdes_re-assembly_contigs.fa_assembly.RAST.CDS.581_mRNA
   KEGG R08750; MetaNetX MNXR112249

76. ditrans,tetracis-heptaprenyl-diphosphate:isopentenyl-diphosphateheptaprenylcistransferase (rxn14040_c0), EC 2.5.1.-, 2.5.1.31
   Isopentenyldiphosphate + ditrans,tetracis-Heptaprenyl diphosphate -> PPi + H+ + ditrans,pentacis-Octaprenyl diphosphate  (cytosol)
   Genes: bin27_SPAdes_re-assembly_contigs.fa_assembly.RAST.CDS.581 and bin27_SPAdes_re-assembly_contigs.fa_assembly.RAST.CDS.581_mRNA
   KEGG R08751; MetaNetX MNXR112250

77. ditrans,pentacis-octaprenyl-diphosphate:isopentenyl-diphosphateoctaprenylcistransferase (rxn14011_c0), EC 2.5.1.-, 2.5.1.31
   Isopentenyldiphosphate + ditrans,pentacis-Octaprenyl diphosphate -> PPi + H+ + ditrans,hexacis-Nonaprenyl diphosphate  (cytosol)
   Genes: bin27_SPAdes_re-assembly_contigs.fa_assembly.RAST.CDS.581 and bin27_SPAdes_re-assembly_contigs.fa_assembly.RAST.CDS.581_mRNA
   KEGG R08752; MetaNetX MNXR112251

78. ditrans,hexacis-nonaprenyl-diphosphate:isopentenyl-diphosphatenonaprenylcistransferase (rxn13957_c0), EC 2.5.1.-, 2.5.1.31
   Isopentenyldiphosphate + ditrans,hexacis-Nonaprenyl diphosphate -> PPi + H+ + all trans Decaprenyl diphosphate  (cytosol)
   Genes: bin27_SPAdes_re-assembly_contigs.fa_assembly.RAST.CDS.581 and bin27_SPAdes_re-assembly_contigs.fa_assembly.RAST.CDS.581_mRNA
   KEGG R08753; MetaNetX MNXR112252, MNXR139637

79. di-trans,poly-cis-decaprenyl-diphosphate:isopentenyl-diphosphate undecaprenylcistransferase (rxn05030_c0), EC 2.5.1.-, 2.5.1.31
   Isopentenyldiphosphate + all trans Decaprenyl diphosphate -> PPi + H+ + Bactoprenyl diphosphate  (cytosol)
   Genes: bin27_SPAdes_re-assembly_contigs.fa_assembly.RAST.CDS.581 and bin27_SPAdes_re-assembly_contigs.fa_assembly.RAST.CDS.581_mRNA
   Rhea 18252; KEGG R07269; MetaNetX MNXR139515, MNXR110952

80. rxn04132 (rxn04132_c0)
   H2O + 5-Hydroxyisourate -> CO2 + H+ + (R)-Allantoin  (cytosol)
   KEGG R06063; MetaNetX MNXR110012

81. rxn04133 (rxn04133_c0)
   H2O + 5-Hydroxyisourate -> CO2 + H+ + Allantoin  (cytosol)
   KEGG R06064; MetaNetX MNXR110013, MNXR134600

82. RXN-13329 (rxn23589_c0)
   NH3 + Glyoxalate -> H2O + Iminoglycine  (cytosol)
   Rhea 33348, 33350; KEGG R10245; MetaNetX MNXR113603

83. rxn12008 (rxn12008_c0), EC 2.5.1.-
   all-trans-Heptaprenyl diphosphate + Isopentenyldiphosphate -> Farnesylfarnesylgeraniol + PPi + H+  (cytosol)
   KEGG R05611; MetaNetX MNXR109713

84. stearoyl-cardiolipin synthase (rxn10336_c0)
   2 Phosphatidylglycerol dioctadecanoyl -> Glycerol + Stearoylcardiolipin (B. subtilis)  (cytosol)
   MetaNetX MNXR136332

85. Acetyl-CoA:carbon-dioxide ligase (ADP-forming) (rxn06673_c0), EC 6.4.1.2
   Acetyl-CoA + Carboxybiotin-carboxyl-carrier protein -> Malonyl-CoA + Holo-[carboxylase]  (cytosol)
   Rhea 54731; KEGG R04386; MetaNetX MNXR95220

86. Hexadecanoyl-[acyl-carrier protein]:malonyl-CoA  C-acyltransferase (rxn13838_c0)
   NADH + H+ + Hexadecenoyl-ACP -> NAD + Palmitoyl-ACP  (cytosol)
   MetaNetX MNXR137755